Fatty acid oxidation in an organism or community that the file does not name
Subsystem of Aliivibrio_sp_A17_bc61_testmultiplegenomes (TheMEMOLab/SalmonMicrobialGenomeAtlas_SMGA), a genome-scale metabolic model of an organism or community that the file does not name. It holds 22 reactions and 10 genes.

1. 2-acyl-glycerophospho-ethanolamine acyltransferase (n-C18:1)
   2-Acyl-sn-glycero-3-phosphoethanolamine (n-C18:1) + ATP + octadecenoate (n-C18:1) => AMP + phosphatidylethanolamine (dioctadec-11-enoyl, n-C18:1) + Diphosphate  (cytosol)
   Genes: Aliivibrio_sp._A17_bc61__testmultiplegenomes.RAST.CDS.1421

2. 2-acyl-glycerophospho-glycerol acyltransferase (n-C16:1)
   2-Acyl-sn-glycero-3-phosphoglycerol (n-C16:1) + ATP + Hexadecenoate (n-C16:1) => AMP + Phosphatidylglycerol (dihexadec-9-enoyl, n-C16:1) + Diphosphate  (cytosol)
   Genes: Aliivibrio_sp._A17_bc61__testmultiplegenomes.RAST.CDS.1421

3. 2-acyl-glycerophospho-glycerol acyltransferase (n-C18:1)
   2-Acyl-sn-glycero-3-phosphoglycerol (n-C18:1) + ATP + octadecenoate (n-C18:1) => AMP + Phosphatidylglycerol (dioctadec-11-enoyl, n-C18:1) + Diphosphate  (cytosol)
   Genes: Aliivibrio_sp._A17_bc61__testmultiplegenomes.RAST.CDS.1421

4. acetyl-CoA C-acyltransferase (butanoyl-CoA) (r), EC 2.3.1.16, 2.3.1.9
   Acetyl-CoA + Butanoyl-CoA <=> 3-Oxohexanoyl-CoA + CoA  (cytosol)
   Genes: Aliivibrio_sp._A17_bc61__testmultiplegenomes.RAST.CDS.1581 or Aliivibrio_sp._A17_bc61__testmultiplegenomes.RAST.CDS.2342

5. acetyl-CoA C-acyltransferase (hexanoyl-CoA) (r), EC 2.3.1.9
   Acetyl-CoA + Hexanoyl-CoA (n-C6:0CoA) <=> 3-Oxooctanoyl-CoA + CoA  (cytosol)
   Genes: Aliivibrio_sp._A17_bc61__testmultiplegenomes.RAST.CDS.1581 or Aliivibrio_sp._A17_bc61__testmultiplegenomes.RAST.CDS.2342

6. acetyl-CoA C-acyltransferase (octanoyl-CoA) (r), EC 2.3.1.16, 2.3.1.9
   Acetyl-CoA + Octanoyl-CoA (n-C8:0CoA) <=> 3-Oxodecanoyl-CoA + CoA  (cytosol)
   Genes: (Aliivibrio_sp._A17_bc61__testmultiplegenomes.RAST.CDS.1581 or Aliivibrio_sp._A17_bc61__testmultiplegenomes.RAST.CDS.2342) or (Aliivibrio_sp._A17_bc61__testmultiplegenomes.RAST.CDS.1581 or Aliivibrio_sp._A17_bc61__testmultiplegenomes.RAST.CDS.2342)

7. acetyl-CoA C-acyltransferase (decanoyl-CoA) (r), EC 2.3.1.9
   Acetyl-CoA + Decanoyl-CoA (n-C10:0CoA) <=> 3-Oxododecanoyl-CoA + CoA  (cytosol)
   Genes: (Aliivibrio_sp._A17_bc61__testmultiplegenomes.RAST.CDS.2342 or Aliivibrio_sp._A17_bc61__testmultiplegenomes.RAST.CDS.1581) or (Aliivibrio_sp._A17_bc61__testmultiplegenomes.RAST.CDS.2342 or Aliivibrio_sp._A17_bc61__testmultiplegenomes.RAST.CDS.1581)

8. acetyl-CoA C-acyltransferase (dodecanoyl-CoA) (r), EC 2.3.1.16, 2.3.1.9
   Acetyl-CoA + Dodecanoyl-CoA (n-C12:0CoA) <=> 3-Oxotetradecanoyl-CoA + CoA  (cytosol)
   Genes: (Aliivibrio_sp._A17_bc61__testmultiplegenomes.RAST.CDS.1581 or Aliivibrio_sp._A17_bc61__testmultiplegenomes.RAST.CDS.2342) or (Aliivibrio_sp._A17_bc61__testmultiplegenomes.RAST.CDS.1581 or Aliivibrio_sp._A17_bc61__testmultiplegenomes.RAST.CDS.2342)

9. acetyl-CoA C-acyltransferase (tetradecanoyl-CoA) (r), EC 2.3.1.155, 2.3.1.16, 2.3.1.9
   Acetyl-CoA + Tetradecanoyl-CoA (n-C14:0CoA) <=> 3-oxopalmitoyl-CoA(4-) + CoA  (cytosol)
   Genes: Aliivibrio_sp._A17_bc61__testmultiplegenomes.RAST.CDS.2342 or Aliivibrio_sp._A17_bc61__testmultiplegenomes.RAST.CDS.1581

10. Acetyl Coenzyme A Carboxylase, EC 6.4.1.2
   Acetyl-CoA + ATP + Bicarbonate => ADP + H+ + Malonyl-CoA + phosphate  (cytosol)
   Genes: Aliivibrio_sp._A17_bc61__testmultiplegenomes.RAST.CDS.1722 or Aliivibrio_sp._A17_bc61__testmultiplegenomes.RAST.CDS.1448

11. Malonyl Coenzyme A-Acp Transacylase, EC 2.3.1.-, 2.3.1.0, 2.3.1.39
   acyl carrier protein + Malonyl-CoA <=> CoA + Malonyl-[acyl-carrier protein]  (cytosol)
   Genes: (Aliivibrio_sp._A17_bc61__testmultiplegenomes.RAST.CDS.1502 or Aliivibrio_sp._A17_bc61__testmultiplegenomes.RAST.CDS.499 or Aliivibrio_sp._A17_bc61__testmultiplegenomes.RAST.CDS.498) or Aliivibrio_sp._A17_bc61__testmultiplegenomes.RAST.CDS.1504

12. Acetyl Coenzyme A Acp Transacylase, EC 2.3.1.-, 2.3.1.179, 2.3.1.180
   acyl carrier protein + Acetyl-CoA <=> Acetyl-ACP + CoA  (cytosol)
   Genes: Aliivibrio_sp._A17_bc61__testmultiplegenomes.RAST.CDS.498 or Aliivibrio_sp._A17_bc61__testmultiplegenomes.RAST.CDS.499 or Aliivibrio_sp._A17_bc61__testmultiplegenomes.RAST.CDS.1502

13. fatty-acid-CoA thioesterase (dodecanoate), EC 3.1.2.2
   Dodecanoyl-CoA (n-C12:0CoA) + H2O => CoA + laurate + H+  (cytosol)
   Genes: Aliivibrio_sp._A17_bc61__testmultiplegenomes.RAST.CDS.1318

14. fatty-acid-CoA thioesterase (tetradecenoate)
   H2O + Tetradecenoyl-CoA (n-C14:1CoA) => CoA + H+ + tetradecenoate (n-C14:1)  (cytosol)
   Genes: Aliivibrio_sp._A17_bc61__testmultiplegenomes.RAST.CDS.1318

15. 2-acyl-glycerophospho-ethanolamine acyltransferase (n-C14:1)
   2-Acyl-sn-glycero-3-phosphoethanolamine (n-C14:1) + ATP + tetradecenoate (n-C14:1) => AMP + phosphatidylethanolamine (ditetradec-7-enoyl, n-C14:1) + Diphosphate  (cytosol)
   Genes: Aliivibrio_sp._A17_bc61__testmultiplegenomes.RAST.CDS.1421

16. fatty-acid-CoA thioesterase (hexadecanoate), EC 3.1.2.2, 3.1.2.22
   H2O + Palmitoyl-CoA (n-C16:0CoA) => CoA + H+ + Hexadecanoate (n-C16:0)  (cytosol)
   Genes: Aliivibrio_sp._A17_bc61__testmultiplegenomes.RAST.CDS.1318

17. 2-acyl-glycerophospho-ethanolamine acyltransferase (n-C16:0), EC 2.3.1.40
   2-Acyl-sn-glycero-3-phosphoethanolamine (n-C16:0) + ATP + Hexadecanoate (n-C16:0) => AMP + phosphatidylethanolamine (dihexadecanoyl, n-C16:0) + Diphosphate  (cytosol)
   Genes: Aliivibrio_sp._A17_bc61__testmultiplegenomes.RAST.CDS.1421

18. 2-acyl-glycerophospho-glycerol acyltransferase (n-C16:0)
   2-Acyl-sn-glycero-3-phosphoglycerol (n-C16:0) + ATP + Hexadecanoate (n-C16:0) => AMP + Phosphatidylglycerol (dihexadecanoyl, n-C16:0) + Diphosphate  (cytosol)
   Genes: Aliivibrio_sp._A17_bc61__testmultiplegenomes.RAST.CDS.1421

19. fatty-acid-CoA thioesterase (octadecanoate), EC 3.1.2.2
   H2O + Stearoyl-CoA (n-C18:0CoA) => CoA + H+ + octadecanoate (n-C18:0)  (cytosol)
   Genes: Aliivibrio_sp._A17_bc61__testmultiplegenomes.RAST.CDS.1318

20. 2-acyl-glycerophospho-ethanolamine acyltransferase (n-C18:0), EC 2.3.1.40
   2-Acyl-sn-glycero-3-phosphoethanolamine (n-C18:0) + ATP + octadecanoate (n-C18:0) => AMP + phosphatidylethanolamine (dioctadecanoyl, n-C18:0) + Diphosphate  (cytosol)
   Genes: Aliivibrio_sp._A17_bc61__testmultiplegenomes.RAST.CDS.1421

21. 2-acyl-glycerophospho-glycerol acyltransferase (n-C18:0)
   2-Acyl-sn-glycero-3-phosphoglycerol (n-C18:0) + ATP + octadecanoate (n-C18:0) => AMP + Phosphatidylglycerol (dioctadecanoyl, n-C18:0) + Diphosphate  (cytosol)
   Genes: Aliivibrio_sp._A17_bc61__testmultiplegenomes.RAST.CDS.1421

22. fatty-acid-CoA thioesterase (tetradecanoate)
   H2O + Tetradecanoyl-CoA (n-C14:0CoA) => CoA + H+ + tetradecanoate (n-C14:0)  (cytosol)
   Genes: Aliivibrio_sp._A17_bc61__testmultiplegenomes.RAST.CDS.1318

Genes: Aliivibrio_sp._A17_bc61__testmultiplegenomes.RAST.CDS.1421, Aliivibrio_sp._A17_bc61__testmultiplegenomes.RAST.CDS.1581, Aliivibrio_sp._A17_bc61__testmultiplegenomes.RAST.CDS.2342, Aliivibrio_sp._A17_bc61__testmultiplegenomes.RAST.CDS.1722, Aliivibrio_sp._A17_bc61__testmultiplegenomes.RAST.CDS.1448, Aliivibrio_sp._A17_bc61__testmultiplegenomes.RAST.CDS.498, Aliivibrio_sp._A17_bc61__testmultiplegenomes.RAST.CDS.499, Aliivibrio_sp._A17_bc61__testmultiplegenomes.RAST.CDS.1502, Aliivibrio_sp._A17_bc61__testmultiplegenomes.RAST.CDS.1318, Aliivibrio_sp._A17_bc61__testmultiplegenomes.RAST.CDS.1504